One subsystem of Lactobacillus reuteri strain ZLR003 (Tjmoutinho/Lactobacillus), a genome-scale metabolic model of Limosilactobacillus reuteri: 6 reactions and 1 gene.
The model file names no subsystems; reactions are grouped by the subsystem or pathway that their identifiers have in BiGG, VMH, KEGG or MetaCyc, so a group may be only a fragment of its pathway.

reaction | equation | compartment | EC | gene rule | PMID
hydroxycinnamoyl-CoA:anthocyanidin 3,5-diglucoside 5-O-glucoside-6'''-O-hydroxycinnamoyltransferase | 4-Coumaroyl-CoA + Pelargonin ⇌ CoA + Pelargonidin 3-O-beta-D-glucoside 5-O-(6-coumaroyl-beta-D-glucoside) | cytosol | 2.3.1.153 | 1598__SBML_DOToSBML_DOT__peg_._974 | -
hydroxycinnamoyl-CoA:anthocyanidin 3,5-diglucoside 5-O-glucoside-6'''-O-hydroxycinnamoyltransferase | Caffeoyl-CoA + Cyanin ⇌ CoA + Cyanidin 3-glucoside 5-caffeoylglucoside | cytosol | 2.3.1.153 | 1598__SBML_DOToSBML_DOT__peg_._974 | -
hydroxycinnamoyl-CoA:anthocyanidin 3,5-diglucoside 5-O-glucoside-6'''-O-hydroxycinnamoyltransferase | Caffeoyl-CoA + Delphin ⇌ CoA + Delphinidin 3-glucoside 5-caffoyl-glucoside | cytosol | 2.3.1.153 | 1598__SBML_DOToSBML_DOT__peg_._974 | -
hydroxycinnamoyl-CoA:anthocyanidin 3,5-diglucoside 5-O-glucoside-6'''-O-hydroxycinnamoyltransferase | 4-Coumaroyl-CoA + Delphin ⇌ CoA + Delphinidin 3-O-beta-D-glucoside 5-O-(6-coumaroyl-beta-D-glucoside) | cytosol | 2.3.1.153 | 1598__SBML_DOToSBML_DOT__peg_._974 | -
hydroxycinnamoyl-CoA:anthocyanidin 3,5-diglucoside 5-O-glucoside-6'''-O-hydroxycinnamoyltransferase | Caffeoyl-CoA + Pelargonin ⇌ CoA + Pelargonidin 3-glucoside 5-caffeoylglucoside | cytosol | 2.3.1.153 | 1598__SBML_DOToSBML_DOT__peg_._974 | -
hydroxycinnamoyl-CoA:anthocyanidin 3,5-diglucoside 5-O-glucoside-6'''-O-hydroxycinnamoyltransferase | 4-Coumaroyl-CoA + Cyanin ⇌ CoA + Cyanidin 3-O-beta-D-glucoside 5-O-(6-coumaroyl-beta-D-glucoside) | cytosol | 2.3.1.153 | 1598__SBML_DOToSBML_DOT__peg_._974 | -

Subsystem: Anthocyanin biosynthesis